One subsystem of 1496.3080.PATRIC.KEGGprot.bhi (csbl/cdifficile_diet_interactions), a genome-scale metabolic model of an organism or community that the file does not name: 3 reactions and 6 genes.
The model file names no subsystems; reactions are grouped by the subsystem or pathway that their identifiers have in BiGG, VMH, KEGG or MetaCyc, so a group may be only a fragment of its pathway.
The model names genes by KEGG entries, such as cdf:CD630_10540. These are probably homologs, not this organism's own genes.

- Hexanoyl-CoA + O2 → (2E)-Hexenoyl-CoA + H2O2 in the cytosol. Acyl-Coa Oxidase (EC 1.3.3.6), encoded by cdf:CD630_10540 or acac:EYQ97_00785 or ctc:CTC_01387 or nth:Nther_1881 or fnu:FN1424 or psyt:DSAG12_01122.
- Myristoyl-CoA + O2 → (2E)-Tetradecenoyl-CoA + H2O2 in the cytosol. Acyl-Coa Oxidase (EC 1.3.3.6), encoded by psyt:DSAG12_01122.
- O2 + Palmitoyl-CoA → (2E)-Hexadecenoyl-CoA + H2O2 in the cytosol. Acyl-Coa Oxidase (EC 1.3.3.6), encoded by psyt:DSAG12_01122.

Subsystem: fatty acid beta-oxidation II (peroxisome)